A KEGG organism pathway
Organism: Microbispora hainanensis (Prokaryotes > Bacteria > Actinomycetota > Microbispora) (part 1 of 2)
Projected from a reference pathway through KEGG orthologs, so not all of it need apply to this organism.

Reaction sequence 1:
1. GTP => 2,5-Diamino-6-(5-phospho-D-ribosylamino)pyrimidin-4(3H)-one. GTP + 4 H2O <=> Formate + 2,5-Diamino-6-(5-phospho-D-ribosylamino)pyrimidin-4(3H)-one + 2 Orthophosphate (R00425, EC 3.5.4.25). Catalysed by 3,4-dihydroxy 2-butanone 4-phosphate synthase / GTP cyclohydrolase II: OHB01_24020.
2. 2,5-Diamino-6-(5-phospho-D-ribosylamino)pyrimidin-4(3H)-one => 5-Amino-6-(5'-phosphoribosylamino)uracil. 2,5-Diamino-6-(5-phospho-D-ribosylamino)pyrimidin-4(3H)-one + H2O <=> 5-Amino-6-(5'-phosphoribosylamino)uracil + Ammonia (R03459, EC 3.5.4.26). Catalysed by diaminohydroxyphosphoribosylaminopyrimidine deaminase / 5-amino-6-(5-phosphoribosylamino)uracil reductase: ribD (OHB01_24005).
3. 5-Amino-6-(5'-phosphoribosylamino)uracil => 5-Amino-6-(5'-phospho-D-ribitylamino)uracil. 5-Amino-6-(5'-phospho-D-ribitylamino)uracil + NADP+ <=> 5-Amino-6-(5'-phosphoribosylamino)uracil + NADPH + H+ (R03458, EC 1.1.1.193). Catalysed by diaminohydroxyphosphoribosylaminopyrimidine deaminase / 5-amino-6-(5-phosphoribosylamino)uracil reductase: ribD.
4. 5-Amino-6-(5'-phospho-D-ribitylamino)uracil => 5-Amino-6-(1-D-ribitylamino)uracil. 5-Amino-6-(5'-phospho-D-ribitylamino)uracil + H2O <=> 5-Amino-6-(1-D-ribitylamino)uracil + Orthophosphate (R07280, EC 3.1.3.104). Catalysed by FMN hydrolase / 5-amino-6-(5-phospho-D-ribitylamino)uracil phosphatase: OHB01_39570.
5. New starting compound: D-Ribulose 5-phosphate => L-3,4-Dihydroxybutan-2-one 4-phosphate. D-Ribulose 5-phosphate <=> L-3,4-Dihydroxybutan-2-one 4-phosphate + Formate (R07281, EC 4.1.99.12). Catalysed by 3,4-dihydroxy 2-butanone 4-phosphate synthase / GTP cyclohydrolase II: OHB01_24020.
6. 5-Amino-6-(1-D-ribitylamino)uracil + L-3,4-Dihydroxybutan-2-one 4-phosphate => 6,7-Dimethyl-8-(D-ribityl)lumazine. 5-Amino-6-(1-D-ribitylamino)uracil + L-3,4-Dihydroxybutan-2-one 4-phosphate <=> 6,7-Dimethyl-8-(D-ribityl)lumazine + 2 H2O + Orthophosphate (R04457, EC 2.5.1.78). Catalysed by 6,7-dimethyl-8-ribityllumazine synthase: ribH (OHB01_24025).
7. 6,7-Dimethyl-8-(D-ribityl)lumazine => Riboflavin. 2 6,7-Dimethyl-8-(D-ribityl)lumazine <=> Riboflavin + 5-Amino-6-(1-D-ribitylamino)uracil (R00066, EC 2.5.1.9). Catalysed by riboflavin synthase: OHB01_24010.
8. Riboflavin => FMN. ATP + Riboflavin <=> ADP + FMN (R00549, EC 2.7.1.26). Catalysed by riboflavin kinase / FMN adenylyltransferase: OHB01_21300.
9. FMN => FAD. ATP + FMN <=> Diphosphate + FAD (R00161, EC 2.7.7.2). Catalysed by riboflavin kinase / FMN adenylyltransferase: OHB01_21300.

Reaction sequence 2:
1. L-Glutamyl-tRNA(Glu) => (S)-4-Amino-5-oxopentanoate. L-Glutamyl-tRNA(Glu) + NADPH + H+ <=> (S)-4-Amino-5-oxopentanoate + tRNA(Glu) + NADP+ (R04109, EC 1.2.1.70). Catalysed by glutamyl-tRNA reductase: OHB01_13375.
2. (S)-4-Amino-5-oxopentanoate => 5-Aminolevulinate. 5-Aminolevulinate <=> (S)-4-Amino-5-oxopentanoate (R02272, EC 5.4.3.8). Catalysed by glutamate-1-semialdehyde 2,1-aminomutase: OHB01_01625, hemL (OHB01_13400), OHB01_33875.
3. 5-Aminolevulinate => Porphobilinogen. 2 5-Aminolevulinate <=> Porphobilinogen + 2 H2O (R00036, EC 4.2.1.24). Catalysed by porphobilinogen synthase: hemB (OHB01_13390).
4. Porphobilinogen => Hydroxymethylbilane. 4 Porphobilinogen + H2O <=> Hydroxymethylbilane + 4 Ammonia (R00084, EC 2.5.1.61). Catalysed by hydroxymethylbilane synthase: hemC (OHB01_13380).
5. Hydroxymethylbilane => Uroporphyrinogen III. Hydroxymethylbilane <=> Uroporphyrinogen III + H2O (R03165, EC 4.2.1.75). Catalysed by uroporphyrinogen-III synthase: OHB01_33990; uroporphyrinogen III methyltransferase / synthase: OHB01_13385.
6. Uroporphyrinogen III => Coproporphyrinogen III. Uroporphyrinogen III <=> Coproporphyrinogen III + 4 CO2 (R03197, EC 4.1.1.37). Catalysed by uroporphyrinogen decarboxylase: hemE (OHB01_37740).
7. Coproporphyrinogen III => Coproporphyrin III. Coproporphyrinogen III + 3 Oxygen <=> Coproporphyrin III + 3 Hydrogen peroxide (R04178, EC 1.3.3.15). Catalysed by protoporphyrinogen/coproporphyrinogen III oxidase: hemG (OHB01_37685).
8. Coproporphyrin III => Fe-coproporphyrin III. Fe-coproporphyrin III + 2 H+ <=> Coproporphyrin III + Fe2+ (R11329, EC 4.99.1.9). Catalysed by protoporphyrin/coproporphyrin ferrochelatase: OHB01_38070.
9. Fe-coproporphyrin III => Heme. Fe-coproporphyrin III + 2 Hydrogen peroxide <=> Heme + 2 CO2 + 4 H2O (R11522, EC 1.3.98.5). Catalysed by hydrogen peroxide-dependent heme synthase: OHB01_37680.

Reaction sequence 3:
1. L-Glutamyl-tRNA(Glu) => (S)-4-Amino-5-oxopentanoate. Reaction R04109 (OHB01_13375), as in step 1 of reaction sequence 2.
2. (S)-4-Amino-5-oxopentanoate => 5-Aminolevulinate. Reaction R02272 (OHB01_01625, hemL, OHB01_33875), as in step 2 of reaction sequence 2.
3. 5-Aminolevulinate => Porphobilinogen. Reaction R00036 (hemB), as in step 3 of reaction sequence 2.
4. Porphobilinogen => Hydroxymethylbilane. Reaction R00084 (hemC), as in step 4 of reaction sequence 2.
5. Hydroxymethylbilane => Uroporphyrinogen III. Reaction R03165 (OHB01_33990, OHB01_13385), as in step 5 of reaction sequence 2.
6. Uroporphyrinogen III => Precorrin 2. 2 S-Adenosyl-L-methionine + Uroporphyrinogen III <=> 2 S-Adenosyl-L-homocysteine + Precorrin 2 (R03194, EC 2.1.1.107). Catalysed by uroporphyrin-III C-methyltransferase / precorrin-2 dehydrogenase / sirohydrochlorin ferrochelatase: cobA (OHB01_00335); uroporphyrinogen III methyltransferase / synthase: OHB01_13385.
7. Precorrin 2 => Sirohydrochlorin. Precorrin 2 + NAD+ <=> Sirohydrochlorin + NADH + H+ (R03947, EC 1.3.1.76). Catalysed by uroporphyrin-III C-methyltransferase / precorrin-2 dehydrogenase / sirohydrochlorin ferrochelatase: cobA.
8. Sirohydrochlorin => Siroheme. Siroheme + 2 H+ <=> Fe2+ + Sirohydrochlorin (R02864, EC 4.99.1.4). Catalysed by uroporphyrin-III C-methyltransferase / precorrin-2 dehydrogenase / sirohydrochlorin ferrochelatase: cobA.

Reaction sequence 4:
1. UMP <=> UDP. ATP + UMP <=> ADP + UDP (R00158, EC 2.7.4.22). Catalysed by uridylate kinase: pyrH (OHB01_20615).
2. UDP <=> UTP. ATP + UDP <=> ADP + UTP (R00156, EC 2.7.4.6). Catalysed by nucleoside-diphosphate kinase: ndk (OHB01_39865).
3. UTP => CTP. ATP + UTP + Ammonia <=> ADP + Orthophosphate + CTP (R00571, EC 6.3.4.2). Catalysed by CTP synthase: OHB01_24950. Alternatively: ATP + UTP + L-Glutamine + H2O <=> ADP + Orthophosphate + CTP + L-Glutamate (R00573, EC 6.3.4.2). Catalysed by CTP synthase: OHB01_24950.
4. CTP <=> CDP. ATP + CDP <=> ADP + CTP (R00570, EC 2.7.4.6). Catalysed by nucleoside-diphosphate kinase: ndk.

Reaction sequence 5:
1. Pantothenate => D-4'-Phosphopantothenate. ATP + Pantothenate <=> ADP + D-4'-Phosphopantothenate (R03018, EC 2.7.1.33). Catalysed by type I pantothenate kinase: coaA (OHB01_16210); type III pantothenate kinase: OHB01_08215.
2. D-4'-Phosphopantothenate => (R)-4'-Phosphopantothenoyl-L-cysteine. CTP + D-4'-Phosphopantothenate + L-Cysteine <=> CMP + Diphosphate + (R)-4'-Phosphopantothenoyl-L-cysteine (R04231, EC 6.3.2.5). Catalysed by phosphopantothenoylcysteine decarboxylase / phosphopantothenate---cysteine ligase: coaBC (OHB01_23920).
3. (R)-4'-Phosphopantothenoyl-L-cysteine => Pantetheine 4'-phosphate. (R)-4'-Phosphopantothenoyl-L-cysteine <=> Pantetheine 4'-phosphate + CO2 (R03269, EC 4.1.1.36). Catalysed by phosphopantothenoylcysteine decarboxylase / phosphopantothenate---cysteine ligase: coaBC.
4. Pantetheine 4'-phosphate => Dephospho-CoA. ATP + Pantetheine 4'-phosphate <=> Diphosphate + Dephospho-CoA (R03035, EC 2.7.7.3). Catalysed by pantetheine-phosphate adenylyltransferase: coaD (OHB01_02605).
5. Dephospho-CoA => CoA. ATP + Dephospho-CoA <=> ADP + CoA (R00130, EC 2.7.1.24). Catalysed by dephospho-CoA kinase: coaE (OHB01_24825).

Reaction sequence 6:
1. Pimeloyl-[acyl-carrier protein] => 8-Amino-7-oxononanoate. Pimeloyl-[acyl-carrier protein] + L-Alanine <=> 8-Amino-7-oxononanoate + Acyl-carrier protein + CO2 (R10124, EC 2.3.1.47). Catalysed by 8-amino-7-oxononanoate synthase: OHB01_03715.
2. New starting compound: Pimeloyl-CoA => 8-Amino-7-oxononanoate. Pimeloyl-CoA + L-Alanine <=> 8-Amino-7-oxononanoate + CoA + CO2 (R03210, EC 2.3.1.47). Catalysed by 8-amino-7-oxononanoate synthase: OHB01_03715.
3. 8-Amino-7-oxononanoate => 7,8-Diaminononanoate. S-Adenosyl-L-methionine + 8-Amino-7-oxononanoate <=> S-Adenosyl-4-methylthio-2-oxobutanoate + 7,8-Diaminononanoate (R03231, EC 2.6.1.62). Catalysed by adenosylmethionine---8-amino-7-oxononanoate aminotransferase: OHB01_09840.
4. 7,8-Diaminononanoate => Dethiobiotin. ATP + 7,8-Diaminononanoate + CO2 <=> ADP + Orthophosphate + Dethiobiotin (R03182, EC 6.3.3.3). Catalysed by dethiobiotin synthetase: bioD (OHB01_03725).
5. Dethiobiotin => Biotin. Dethiobiotin + Sulfur donor + 2 S-Adenosyl-L-methionine + 2 e- + 2 H+ <=> Biotin + 2 L-Methionine + 2 5'-Deoxyadenosine (R01078, EC 2.8.1.6). Catalysed by biotin synthase: bioB (OHB01_03730).

Reaction sequence 7:
1. IMP => N6-(1,2-Dicarboxyethyl)-AMP. GTP + IMP + L-Aspartate <=> GDP + Orthophosphate + N6-(1,2-Dicarboxyethyl)-AMP (R01135, EC 6.3.4.4). Catalysed by adenylosuccinate synthase: OHB01_12200.
2. N6-(1,2-Dicarboxyethyl)-AMP => AMP. N6-(1,2-Dicarboxyethyl)-AMP <=> Fumarate + AMP (R01083, EC 4.3.2.2). Catalysed by adenylosuccinate lyase: purB (OHB01_29065).
3. AMP => ADP. ATP + AMP <=> 2 ADP (R00127, EC 2.7.4.3). Catalysed by adenylate kinase: OHB01_16080.
4. ADP => ATP. ATP + NDP <=> ADP + Nucleoside triphosphate (R00331, EC 2.7.4.6). Catalysed by nucleoside-diphosphate kinase: ndk.

Reaction sequence 8:
1. Octanoyl-[acp] => [Lipoyl-carrier protein E2]-N6-octanoyl-L-lysine. Octanoyl-[acp] + Lipoyl-carrier protein E2 <=> [Lipoyl-carrier protein E2]-N6-octanoyl-L-lysine + Acyl-carrier protein (R12427, EC 2.3.1.181). Catalysed by lipoyl(octanoyl) transferase: lipB (OHB01_14625), lipB (OHB01_23360).
2. [Lipoyl-carrier protein E2]-N6-octanoyl-L-lysine => Enzyme N6-(dihydrolipoyl)lysine. [Lipoyl-carrier protein E2]-N6-octanoyl-L-lysine + [Fe-S] cluster scaffold protein carrying a [4Fe-4S]2+ cluster + 2 S-Adenosyl-L-methionine + 2 Reduced [2Fe-2S] ferredoxin + 8 H+ <=> Enzyme N6-(dihydrolipoyl)lysine + [Fe-S] cluster scaffold protein + 2 Hydrogen sulfide + 4 Fe2+ + 2 L-Methionine + 2 5'-Deoxyadenosine + 2 Oxidized [2Fe-2S] ferredoxin (R12423, EC 2.8.1.8). Catalysed by lipoyl synthase: lipA (OHB01_23340).
3. From the substrate of step 1: Octanoyl-[acp] => [Glycine cleavage system H]-N6-octanoyl-L-lysine. Octanoyl-[acp] + Glycine cleavage system H <=> [Glycine cleavage system H]-N6-octanoyl-L-lysine + Acyl-carrier protein (R12428, EC 2.3.1.181). Catalysed by lipoyl(octanoyl) transferase: lipB.
4. [Glycine cleavage system H]-N6-octanoyl-L-lysine => Dihydrolipoylprotein. [Glycine cleavage system H]-N6-octanoyl-L-lysine + [Fe-S] cluster scaffold protein carrying a [4Fe-4S]2+ cluster + 2 S-Adenosyl-L-methionine + 2 Reduced [2Fe-2S] ferredoxin + 8 H+ <=> Dihydrolipoylprotein + [Fe-S] cluster scaffold protein + 2 Hydrogen sulfide + 4 Fe2+ + 2 L-Methionine + 2 5'-Deoxyadenosine + 2 Oxidized [2Fe-2S] ferredoxin (R12424, EC 2.8.1.8). Catalysed by lipoyl synthase: lipA.

Reaction sequence 9 (genes listed for only part of it):
1. Uroporphyrinogen III => Precorrin 2. Reaction R03194 (cobA, OHB01_13385), as in step 6 of reaction sequence 3.
2. Precorrin 2 => Sirohydrochlorin. Reaction R03947 (cobA), as in step 7 of reaction sequence 3.
3. Sirohydrochlorin => Cobalt-sirohydrochlorin. Sirohydrochlorin + Cobalt ion <=> Cobalt-sirohydrochlorin + 2 H+ (R05807, EC 4.99.1.3). Catalysed by sirohydrochlorin cobaltochelatase: OHB01_00345, OHB01_28620.
4. Cobalt-sirohydrochlorin => Cobalt-factor III. Cobalt-sirohydrochlorin + S-Adenosyl-L-methionine <=> Cobalt-factor III + S-Adenosyl-L-homocysteine (R05808, EC 2.1.1.151). Catalysed by precorrin-2/cobalt-factor-2 C20-methyltransferase: cobI (OHB01_28660).
5. Cobalt-factor III => Cobalt-precorrin 4. S-Adenosyl-L-methionine + Cobalt-factor III + Reduced acceptor <=> S-Adenosyl-L-homocysteine + Cobalt-precorrin 4 + Acceptor (R11580, EC 2.1.1.272). Catalysed by cobalt-precorrin 5A hydrolase / cobalt-factor III methyltransferase / precorrin-3B C17-methyltransferase: cobJ (OHB01_28640).
6. Cobalt-precorrin 4 => Cobalt-precorrin 5A. Cobalt-precorrin 4 + S-Adenosyl-L-methionine <=> Cobalt-precorrin 5A + S-Adenosyl-L-homocysteine (R05810, EC 2.1.1.271). Catalysed by precorrin-4/cobalt-precorrin-4 C11-methyltransferase: cobM (OHB01_28655).
7. Cobalt-precorrin 5A => Cobalt-precorrin 5B. Cobalt-precorrin 5A + H2O <=> Cobalt-precorrin 5B + Acetaldehyde (R07772, EC 3.7.1.12). Catalysed by cobalt-precorrin 5A hydrolase / cobalt-factor III methyltransferase / precorrin-3B C17-methyltransferase: cobJ.
8. Cobalt-precorrin 5B => Cobalt-precorrin 6. Cobalt-precorrin 5B + S-Adenosyl-L-methionine <=> Cobalt-precorrin 6 + S-Adenosyl-L-homocysteine (R07773, EC 2.1.1.195). Catalysed by cobalt-precorrin-5B (C1)-methyltransferase: OHB01_28650.
9. Cobalt-precorrin 6 => Cobalt-dihydro-precorrin 6. Reaction R05812. No gene is listed for this step.
10. Cobalt-dihydro-precorrin 6 => Cobalt-precorrin 7. Cobalt-dihydro-precorrin 6 + S-Adenosyl-L-methionine <=> Cobalt-precorrin 7 + S-Adenosyl-L-homocysteine + CO2 (R07774, EC 2.1.1.196). Catalysed by precorrin-6B C5,15-methyltransferase / cobalt-precorrin-6B C5,C15-methyltransferase: cbiE (OHB01_28645).
11. Cobalt-precorrin 7 => Cobalt-precorrin 8. Cobalt-precorrin 7 + S-Adenosyl-L-methionine <=> Cobalt-precorrin 8 + S-Adenosyl-L-homocysteine (R07775, EC 2.1.1.289). Catalysed by precorrin-6B C5,15-methyltransferase / cobalt-precorrin-6B C5,C15-methyltransferase: cbiE.
12. Cobalt-precorrin 8 <=> Cobyrinate (R05814, EC 5.4.99.60). Catalysed by precorrin-8X/cobalt-precorrin-8 methylmutase: OHB01_28625.
13. Cobyrinate => Cob(II)yrinate a,c diamide. Cobyrinate + 2 L-Glutamine + 2 ATP + 2 H2O <=> Cob(II)yrinate a,c diamide + 2 L-Glutamate + 2 ADP + 2 Orthophosphate (R05815, EC 6.3.5.11). Catalysed by cobyrinic acid a,c-diamide synthase: OHB01_28665.

Reaction sequence 10 (genes listed for only part of it):
1. L-Glutamate => L-Glutamyl-tRNA(Glu). tRNA(Glu) + L-Glutamate + ATP <=> L-Glutamyl-tRNA(Glu) + Diphosphate + AMP (R05578, EC 6.1.1.17). Catalysed by glutamyl-tRNA synthetase: gltX (OHB01_02815).
2. L-Glutamyl-tRNA(Glu) => (S)-4-Amino-5-oxopentanoate. Reaction R04109 (OHB01_13375), as in step 1 of reaction sequence 2.
3. (S)-4-Amino-5-oxopentanoate => 5-Aminolevulinate. Reaction R02272 (OHB01_01625, hemL, OHB01_33875), as in step 2 of reaction sequence 2.
4. 5-Aminolevulinate => Porphobilinogen. Reaction R00036 (hemB), as in step 3 of reaction sequence 2.
5. Porphobilinogen => Hydroxymethylbilane. Reaction R00084 (hemC), as in step 4 of reaction sequence 2.
6. Hydroxymethylbilane => Uroporphyrinogen III. Reaction R03165 (OHB01_33990, OHB01_13385), as in step 5 of reaction sequence 2.
7. Uroporphyrinogen III => Coproporphyrinogen III. Reaction R03197 (hemE), as in step 6 of reaction sequence 2.
8. Coproporphyrinogen III => Protoporphyrinogen IX. Reaction R03220 or R06895. No gene is listed for this step.
9. Protoporphyrinogen IX => Protoporphyrin. Protoporphyrinogen IX + 3 Oxygen <=> Protoporphyrin + 3 Hydrogen peroxide (R03222, EC 1.3.3.4). Catalysed by protoporphyrinogen/coproporphyrinogen III oxidase: hemG.
10. Protoporphyrin => Heme. Protoporphyrin + Fe2+ <=> Heme + 2 H+ (R00310, EC 4.98.1.1). Catalysed by protoporphyrin/coproporphyrin ferrochelatase: OHB01_38070.

Reaction sequence 11 (genes listed for only part of it):
1. Cob(II)yrinate a,c diamide => Adenosyl cobyrinate a,c diamide. 2 ATP + 2 Cob(II)yrinate a,c diamide + [Reduced NADPH---hemoprotein reductase] <=> 2 Triphosphate + 2 Adenosyl cobyrinate a,c diamide + [Oxidized NADPH---hemoprotein reductase] (R12184, EC 2.5.1.17). Catalysed by cob(I)alamin adenosyltransferase: OHB01_19945; cob(I)alamin adenosyltransferase: cobO (OHB01_28670).
2. Adenosyl cobyrinate a,c diamide => Adenosyl cobyrinate hexaamide. Adenosyl cobyrinate a,c diamide + 4 L-Glutamine + 4 ATP + 4 H2O <=> Adenosyl cobyrinate hexaamide + 4 L-Glutamate + 4 Orthophosphate + 4 ADP (R05225, EC 6.3.5.10). Catalysed by adenosylcobyric acid synthase: OHB01_28685.
3. Adenosyl cobyrinate hexaamide => Adenosyl cobinamide. ATP + Adenosyl cobyrinate hexaamide + (R)-1-Aminopropan-2-ol <=> ADP + Orthophosphate + Adenosyl cobinamide (R07302, EC 6.3.1.10). Catalysed by adenosylcobinamide-phosphate synthase: OHB01_00550.
4. Adenosyl cobinamide => Adenosyl cobinamide phosphate. Adenosyl cobinamide + ATP <=> Adenosyl cobinamide phosphate + ADP (R05221, EC 2.7.1.156). Catalysed by adenosylcobinamide kinase / adenosylcobinamide-phosphate guanylyltransferase: OHB01_23410. Alternatively: Adenosyl cobinamide + GTP <=> Adenosyl cobinamide phosphate + GDP (R06558, EC 2.7.1.156). Catalysed by adenosylcobinamide kinase / adenosylcobinamide-phosphate guanylyltransferase: OHB01_23410.
Alternative to steps 3-4: Adenosyl cobyrinate hexaamide => Adenosyl cobinamide phosphate. Adenosyl cobyrinate hexaamide + D-1-Aminopropan-2-ol O-phosphate + ATP <=> Adenosyl cobinamide phosphate + ADP + Orthophosphate (R06529, EC 6.3.1.10). Catalysed by adenosylcobinamide-phosphate synthase: OHB01_00550.
5. Adenosyl cobinamide phosphate => Adenosine-GDP-cobinamide. Adenosyl cobinamide phosphate + GTP <=> Adenosine-GDP-cobinamide + Diphosphate (R05222, EC 2.7.7.62). Catalysed by adenosylcobinamide kinase / adenosylcobinamide-phosphate guanylyltransferase: OHB01_23410.
6. New starting compound: Dimethylbenzimidazole => N1-(5-Phospho-alpha-D-ribosyl)-5,6-dimethylbenzimidazole. Reaction R04148. No gene is listed for this step.
7. N1-(5-Phospho-alpha-D-ribosyl)-5,6-dimethylbenzimidazole => alpha-Ribazole. N1-(5-Phospho-alpha-D-ribosyl)-5,6-dimethylbenzimidazole + H2O <=> alpha-Ribazole + Orthophosphate (R04594, EC 3.1.3.73). Catalysed by ribonuclease H / adenosylcobalamin/alpha-ribazole phosphatase: OHB01_38230.
8. Adenosine-GDP-cobinamide + alpha-Ribazole => Cobamide coenzyme. Cobamide coenzyme + GMP <=> Adenosine-GDP-cobinamide + alpha-Ribazole (R05223, EC 2.7.8.26). Catalysed by adenosylcobinamide-GDP ribazoletransferase: OHB01_23405.

Reaction sequence 12 (genes listed for only part of it):
1. Uroporphyrinogen III => Precorrin 2. Reaction R03194 (cobA, OHB01_13385), as in step 6 of reaction sequence 3.
2. Precorrin 2 => Precorrin 3A. S-Adenosyl-L-methionine + Precorrin 2 <=> S-Adenosyl-L-homocysteine + Precorrin 3A + H+ (R03948, EC 2.1.1.130). Catalysed by precorrin-2/cobalt-factor-2 C20-methyltransferase: cobI.
3. Precorrin 3A => Precorrin 3B. Reaction R05217. No gene is listed for this step.
4. Precorrin 3B => Precorrin 4. S-Adenosyl-L-methionine + Precorrin 3B <=> S-Adenosyl-L-homocysteine + Precorrin 4 (R05180, EC 2.1.1.131). Catalysed by cobalt-precorrin 5A hydrolase / cobalt-factor III methyltransferase / precorrin-3B C17-methyltransferase: cobJ.
5. Precorrin 4 => Precorrin 5. S-Adenosyl-L-methionine + Precorrin 4 <=> S-Adenosyl-L-homocysteine + Precorrin 5 (R05181, EC 2.1.1.133). Catalysed by precorrin-4/cobalt-precorrin-4 C11-methyltransferase: cobM.
6. Precorrin 5 => Precorrin 6X. Reaction R05219. No gene is listed for this step.
7. Precorrin 6X => Precorrin 6Y. Reaction R05150. No gene is listed for this step.
8. Precorrin 6Y => Precorrin 8X. 2 S-Adenosyl-L-methionine + Precorrin 6Y <=> 2 S-Adenosyl-L-homocysteine + Precorrin 8X + CO2 (R05149, EC 2.1.1.132). Catalysed by precorrin-6B C5,15-methyltransferase / cobalt-precorrin-6B C5,C15-methyltransferase: cbiE.
9. Precorrin 8X <=> Hydrogenobyrinate (R05177, EC 5.4.99.61). Catalysed by precorrin-8X/cobalt-precorrin-8 methylmutase: OHB01_28625.
10. Hydrogenobyrinate => Hydrogenobyrinate a,c diamide. Hydrogenobyrinate + 2 L-Glutamine + 2 ATP + 2 H2O <=> Hydrogenobyrinate a,c diamide + 2 Orthophosphate + 2 L-Glutamate + 2 ADP (R05224, EC 6.3.5.9). Catalysed by cobyrinic acid a,c-diamide synthase: OHB01_28665.
11. Hydrogenobyrinate a,c diamide => Cob(II)yrinate a,c diamide. Hydrogenobyrinate a,c diamide + Cobalt ion + ATP + H2O <=> Cob(II)yrinate a,c diamide + Orthophosphate + ADP + H+ (R05227, EC 6.6.1.2). Catalysed by cobaltochelatase CobN: cobN (OHB01_28680).

Reaction sequence 13:
1. L-Glutamine => Carbamoyl phosphate. 2 ATP + L-Glutamine + HCO3- + H2O <=> 2 ADP + Orthophosphate + L-Glutamate + Carbamoyl phosphate (R00575, EC 6.3.5.5). Catalysed by carbamoyl-phosphate synthase large subunit: carB (OHB01_23885); carbamoyl-phosphate synthase small subunit: carA (OHB01_23880).
2. Carbamoyl phosphate => N-Carbamoyl-L-aspartate. Carbamoyl phosphate + L-Aspartate <=> Orthophosphate + N-Carbamoyl-L-aspartate (R01397, EC 2.1.3.2). Catalysed by aspartate carbamoyltransferase catalytic subunit: OHB01_23870.
3. N-Carbamoyl-L-aspartate => (S)-Dihydroorotate. (S)-Dihydroorotate + H2O <=> N-Carbamoyl-L-aspartate (R01993, EC 3.5.2.3). Catalysed by dihydroorotase: OHB01_23875, OHB01_28850.
4. (S)-Dihydroorotate => Orotate. (S)-Dihydroorotate + Quinone <=> Orotate + Hydroquinone (R01868, EC 1.3.5.2). Catalysed by dihydroorotate dehydrogenase: OHB01_06960. Alternatively: (S)-Dihydroorotate + NAD+ <=> Orotate + H+ + NADH (R01869, EC 1.3.1.14). Catalysed by dihydroorotate dehydrogenase electron transfer subunit: OHB01_23890; dihydroorotate dehydrogenase (NAD+) catalytic subunit: OHB01_23895.
5. Orotate + 5-Phospho-alpha-D-ribose 1-diphosphate => Orotidine 5'-phosphate. Orotidine 5'-phosphate + Diphosphate <=> Orotate + 5-Phospho-alpha-D-ribose 1-diphosphate (R01870, EC 2.4.2.10). Catalysed by orotate phosphoribosyltransferase: pyrE (OHB01_12225).
6. Orotidine 5'-phosphate => UMP. Orotidine 5'-phosphate <=> UMP + CO2 (R00965, EC 4.1.1.23). Catalysed by orotidine-5'-phosphate decarboxylase: pyrF (OHB01_23900).

Reaction sequence 14:
1. Chorismate <=> Isochorismate (R01717, EC 5.4.4.2). Catalysed by menaquinone-specific isochorismate synthase: OHB01_30205.

Name of this pathway: Biosynthesis of cofactors - Microbispora hainanensis
KEGG pathway mhai01240
Class: Pathway map
